AGORA2 Bacillus cereus B4264: Galactose metabolism
Organism: Bacillus cereus B4264
7 reactions and 17 genes.

reaction | equation | compartment | EC | gene rule | PMID
DDPGALA: 2-dehydro-3-deoxy-6-phosphogalactonate aldolase | 2-Dehydro-3-deoxy-D-galactonate 6-phosphate <-> Glyceraldehyde 3-phosphate + Pyruvate | cytosol | 4.1.2.21 | BCB4264_RS00410 or WP_000358062.1 | -
GALT: Galactose-1-Phosphate Uridylyltransferase | D-galactopyranose 1-phosphate + H+ + UTP <-> Diphosphate + UDP-D-galactose(2-) | cytosol | 2.7.7.10, 2.7.7.64 | BCB4264_RS01225 | -
UDPG4E: UDPglucose 4-Epimerase | UDPglucose <-> UDP-D-galactose(2-) | cytosol | 5.1.3.2 | BCB4264_RS01655 or BCB4264_RS27430 or WP_000996535.1 or WP_000996540.1 or BCB4264_RS26530 or WP_012593171.1 or WP_000723125.1 or WP_001230834.1 or BCB4264_RS16640 | -
GALU: UTP-Glucose-1-Phosphate Uridylyltransferase | D-Glucose 1-phosphate + H+ + UTP <-> Diphosphate + UDPglucose | cytosol | 2.7.7.9 | BCB4264_RS24900 or WP_002097988.1 | -
KLGH: 3-Ketolactose galactohydrolase | 3-Ketolactose + H2O <-> 3-Keto-beta-D-galactose + beta D-glucose | cytosol | - | BCB4264_RS01650 or BCB4264_RS01690 | -
LACZ: b-galactosidase | H2O + Lactose -> D-Galactose + D-glucose | cytosol | 3.2.1.23 | (BCB4264_RS01650 or BCB4264_RS01690) or (BCB4264_RS01650 or BCB4264_RS01690) | -
LHAH: 1,4-Lactone hydroxyacylhydrolase | 1,4-Lactone + H2O <-> 4-Hydroxyacid + H+ | cytosol | - | WP_001254073.1 | -